De Novo Triacylglycerol Biosynthesis TG(18:3(9Z,12Z,15Z)/24:0/18:4(6Z,9Z,12Z,15Z)) (SMP0025658, PW026533)

Organism: Homo sapiens
Category: Metabolite Pathway / Metabolic

Steps
1. NADH + Dihydroxyacetone phosphate + Hydrogen Ion => NAD + Glycerol 3-phosphate; catalysed by Glycerol-3-phosphate dehydrogenase [NAD(+)], cytoplasmic (GPD1)
2. alpha-Linolenoyl-CoA + Glycerol 3-phosphate => Coenzyme A + LPA(18:3(9Z,12Z,15Z)/0:0); catalysed by Glycerol-3-phosphate acyltransferase 1, mitochondrial (GPAM)
3. Tetracosanoyl-CoA + LPA(18:3(9Z,12Z,15Z)/0:0) => Coenzyme A + PA(18:3(9Z,12Z,15Z)/24:0); catalysed by 1-acyl-sn-glycerol-3-phosphate acyltransferase alpha (AGPAT1)
4. Water + PA(18:3(9Z,12Z,15Z)/24:0) => DG(18:3(9Z,12Z,15Z)/24:0/0:0) + Phosphate; catalysed by Phosphatidate phosphatase LPIN1 (LPIN1)
5. DG(18:3(9Z,12Z,15Z)/24:0/0:0) + Stearidonoyl-CoA => TG(18:3(9Z,12Z,15Z)/24:0/18:4(6Z,9Z,12Z,15Z)) + Coenzyme A; catalysed by Diacylglycerol O-acyltransferase 1 (DGAT1)

Linked pathways
Glycolysis via Dihydroxyacetone phosphate

Proteins
Glycerol-3-phosphate acyltransferase 1, mitochondrial (GPAM, Q9HCL2); Glycerol-3-phosphate dehydrogenase [NAD(+)], cytoplasmic (GPD1, P21695); 1-acyl-sn-glycerol-3-phosphate acyltransferase alpha (AGPAT1, Q99943); Diacylglycerol O-acyltransferase 1 (DGAT1, O75907); Phosphatidate phosphatase LPIN1 (LPIN1, Q14693)

Metabolites
Coenzyme A; DG(18:3(9Z,12Z,15Z)/24:0/0:0); Dihydroxyacetone phosphate; Glycerol 3-phosphate; Hydrogen Ion; LPA(18:3(9Z,12Z,15Z)/0:0); NAD; NADH; PA(18:3(9Z,12Z,15Z)/24:0); Phosphate; Stearidonoyl-CoA; TG(18:3(9Z,12Z,15Z)/24:0/18:4(6Z,9Z,12Z,15Z)); Tetracosanoyl-CoA; Water; alpha-Linolenoyl-CoA

Description
A triglyceride (TG, triacylglycerol, TAG, or triacylglyceride) is an ester derived from glycerol and three fatty acids. Triglycerides are the main constituents of body fat in humans and other animals, as well as vegetable fat. They are also present in the blood to enable the bidirectional transference of adipose fat and blood glucose from the liver, and are a major component of human skin oils. (Wikipedia) De novo biosynthesis of triglycerides is also known as the phosphatidic acid pathway, and it is mainly associated with the liver and adipose tissue. All membrane-localized enzymes are coloured dark green in the image. First, dihydroxyacetone phosphate (or glycerone phosphate) from glycolysis is used by the cytosolic enzyme glycerol-3-phosphate dehydrogenase [NAD(+)] to synthesize sn-glycerol 3-phosphate. Second, the mitochondrial outer membrane enzyme glycerol-3-phosphate acyltransferase esterifies an acyl-group to the sn-1 position of sn-glycerol 3-phosphate to form 1-acyl-sn-glycerol 3-phosphate (lysophosphatidic acid or LPA). The next three steps are localized to the endoplasmic reticulum membrane. The enzyme 1-acyl-sn-glycerol-3-phosphate acyltransferase converts LPA into phosphatidic acid (1,2-diacyl-sn-glycerol 3-phosphate) by esterifying an acyl-group to the sn-2 position of the glycerol backbone. Next, magnesium-dependent phosphatidate phosphatase catalyzes the conversion of phosphatidic acid into diacylglycerol. Last, the enzyme diacylglycerol O-acyltransferase synthesizes triacylglycerol from diacylglycerol and a fatty acyl-CoA.

References
PMID 18238778, PMID 21873652, PMID 16214399, PMID 8944226, PMID 24549054, PMID 7772607, PMID 14702039, PMID 17974005